CA1 (SystemsBioinformatics/pub-data): Threonine and Lysine Metabolism
Organism: Pseudomonas putida KT2440
14 reactions and 22 genes.
The model file names no subsystems; reactions are grouped by the subsystem or pathway that their identifiers have in BiGG, VMH, KEGG or MetaCyc, so a group may be only a fragment of its pathway.

1. Aspartate kinase, EC 2.7.2.4
   ATP + L-Aspartate <=> ADP + 4-Phospho-L-aspartate  (cytosol)
   Genes: PP_4473
   Note: BioCyc: META:ASPARTATEKIN-RXN
BioPath Reaction: RXN00382
MetaNetX (MNX) Equation: MNXR861
KEGG Reaction: R00480
RHEA: 23776;23777;23778;23779
UniPathway Reaction: UCR00480;UER00015;UER00461;UER00462

2. Aspartate-semialdehyde dehydrogenase, EC 1.2.1.11
   Phosphate + NADP+ + L-Aspartate 4-semialdehyde <=> H+ + NADPH + 4-Phospho-L-aspartate  (cytosol)
   Genes: PP_1992
   Note: BioCyc: META:ASPARTATE-SEMIALDEHYDE-DEHYDROGENASE-RXN
MetaNetX (MNX) Equation: MNXR832
KEGG Reaction: R02291
RHEA: 24284;24285;24286;24287
UniPathway Reaction: UCR02291;UER00016;UER00463;UER00464

3. L-allo-threonine dehydrogenase, EC 1.1.1.381
   NADP+ + L-Allo-threonine <=> H+ + NADPH + L-2-Amino-3-oxobutanoate  (cytosol)
   Genes: PP_1274 or PP_4862
   Note: RHEA: 30055;30056;30057;30058
BioCyc: META:RXN-16000
MetaNetX (MNX) Equation: MNXR68421
KEGG Reaction: R10851

4. Homoserine dehydrogenase (NADPH), EC 1.1.1.3
   NADP+ + L-Homoserine <=> H+ + NADPH + L-Aspartate 4-semialdehyde  (cytosol)
   Genes: PP_0664
   Note: BioCyc: META:HOMOSERDEHYDROG-RXN
BioPath Reaction: RXN01170
MetaNetX (MNX) Equation: MNXR3045
KEGG Reaction: R01775
RHEA: 15761;15762;15763;15764
UniPathway Reaction: UCR01775;UER00950

5. Dihydrodipicolinate synthase
   Pyruvate + L-Aspartate 4-semialdehyde => 2 H2O + H+ + 2,3-Dihydrodipicolinate  (cytosol)
   Genes: PP_1237 or PP_1257 or PP_2036 or PP_2639
   Note: RHEA: 14845;14846;14847;14848
BioPath Reaction: RXN00081
MetaNetX (MNX) Equation: MNXR1557

6. Dihydrodipicolinate reductase (NADPH), EC 1.3.1.26
   H+ + NADPH + 2,3-Dihydrodipicolinate => NADP+ + 2,3,4,5-Tetrahydrodipicolinate  (cytosol)
   Genes: PP_4725
   Note: RHEA: 24344;24345;24346;24347
BioPath Reaction: RXN01489
MetaNetX (MNX) Equation: MNXR1556

7. Tetrahydrodipicolinate succinylase, EC 2.3.1.117
   H2O + Succinyl-CoA + 2,3,4,5-Tetrahydrodipicolinate => CoA + N-Succinyl-2-L-amino-6-oxoheptanedioate  (cytosol)
   Genes: PP_1530
   Note: BioCyc: META:TETHYDPICSUCC-RXN
BioPath Reaction: RXN01041
MetaNetX (MNX) Equation: MNXR5036
KEGG Reaction: R04365
RHEA: 17325;17326;17327;17328
UniPathway Reaction: UCR04365;UER00019

8. Succinyldiaminopimelate transaminase, EC 2.6.1.17
   2-Oxoglutarate + N-Succinyl-LL-2,6-diaminoheptanedioate <=> L-Glutamate + N-Succinyl-2-L-amino-6-oxoheptanedioate  (cytosol)
   Genes: PP_1588 or PP_3786
   Note: BioCyc: META:SUCCINYLDIAMINOPIMTRANS-RXN
MetaNetX (MNX) Equation: MNXR32377
KEGG Reaction: R04475
RHEA: 11960;11961;11962;11963
UniPathway Reaction: UCR04475;UER00020

9. Homoserine kinase, EC 2.7.1.39
   ATP + L-Homoserine => ADP + H+ + O-Phospho-L-homoserine  (cytosol)
   Genes: PP_0121
   Note: BioCyc: META:HOMOSERKIN-RXN
BioPath Reaction: RXN01457
MetaNetX (MNX) Equation: MNXR3047
KEGG Reaction: R01771
RHEA: 13985;13986;13987;13988
UniPathway Reaction: UCR01771;UER00064

10. Threonine synthase, EC 4.2.3.1
   H2O + O-Phospho-L-homoserine => Phosphate + L-Threonine  (cytosol)
   Genes: PP_1471
   Note: BioCyc: META:THRESYN-RXN
BioPath Reaction: RXN01500
MetaNetX (MNX) Equation: MNXR5064
KEGG Reaction: R01466
RHEA: 10840;10841;10842;10843
UniPathway Reaction: UCR01466;UER00065

11. Succinyl-diaminopimelate desuccinylase, EC 3.5.1.18
   H2O + N-Succinyl-LL-2,6-diaminoheptanedioate => Succinate + LL-2,6-Diaminoheptanedioate  (cytosol)
   Genes: PP_0203 or PP_1525
   Note: BioCyc: META:SUCCDIAMINOPIMDESUCC-RXN
BioPath Reaction: RXN00201
MetaNetX (MNX) Equation: MNXR4792
KEGG Reaction: R02734
RHEA: 22608;22609;22610;22611
UniPathway Reaction: UCR02734;UER00021

12. Diaminopimelate epimerase, EC 5.1.1.7
   LL-2,6-Diaminoheptanedioate <=> Meso-2,6-Diaminoheptanedioate  (cytosol)
   Genes: PP_3790 or PP_5228
   Note: BioCyc: META:DIAMINOPIMEPIM-RXN
BioPath Reaction: RXN00670
MetaNetX (MNX) Equation: MNXR1432
KEGG Reaction: R02735
RHEA: 15393;15394;15395;15396
UniPathway Reaction: UCR02735;UER00025

13. Diaminopimelate decarboxylase, EC 4.1.1.20
   H+ + Meso-2,6-Diaminoheptanedioate => CO2 + L-Lysine  (cytosol)
   Genes: PP_2077 or PP_5227
   Note: BioCyc: META:DIAMINOPIMDECARB-RXN
BioPath Reaction: RXN01425
MetaNetX (MNX) Equation: MNXR1430
KEGG Reaction: R00451
RHEA: 15101;15102;15103;15104
UniPathway Reaction: UCR00451;UER00027

14. Lysine decarboxylase, EC 4.1.1.18
   H+ + L-Lysine => CO2 + 1,5-Diaminopentane  (cytosol)
   Genes: PP_4140
   Note: BioCyc: META:LYSDECARBOX-RXN
BioPath Reaction: RXN00827
MetaNetX (MNX) Equation: MNXR3346
RHEA: 22352;22353;22354;22355
KEGG Reaction: R00462

Genes: PP_1992, PP_4473, PP_1274, PP_4862, PP_2077, PP_5227, PP_3790, PP_5228, PP_4725, PP_1237, PP_1257, PP_2036, PP_2639, PP_0664, PP_0121, PP_4140, PP_0203, PP_1525, PP_1588, PP_3786, PP_1530, PP_1471